Respiration in Parabacteroides nov ERR1203954
Subsystem of AGORA2 Parabacteroides nov ERR1203954, a genome-scale metabolic model of Parabacteroides nov ERR1203954, version 2.01. It holds 10 reactions and 5 genes.
Reactions are grouped by the subsystem they have in other AGORA2 strains.

1. ATP synthase (four protons for one ATP), periplasmatic (ATPS4pp)
   ADP [cytoplasm] + 4 proton [periplasm] + hydrogenphosphate [cytoplasm] -> ATP [cytoplasm] + Water [cytoplasm] + 3 proton [cytoplasm]

2. cytochrome oxidase bd (ubiquinol-8: 2 protons), periplasmatic (CYTBDpp)
   2 proton [cytoplasm] + 0.5 O2 [cytoplasm] + Ubiquinol-8 [cytoplasm] -> Water [cytoplasm] + 2 proton [periplasm] + Ubiquinone-8 [cytoplasm]

3. hydrogenase (ubiquinone-8: 2 protons), periplasmatic (HYD1pp)
   Hydrogen [cytoplasm] + 2 proton [cytoplasm] + Ubiquinone-8 [cytoplasm] -> 2 proton [periplasm] + Ubiquinol-8 [cytoplasm]

4. Hydrogenase (Demethylmenaquinone-8: 2 protons) (HYD3), EC 1.12.99.6
   2-Demethylmenaquinone 8 + Hydrogen -> 2-Demethylmenaquinol 8  (cytoplasm)
   Genes: ERR1203954.contigs.RAST.CDS.303 and ERR1203954.contigs.RAST.CDS.304

5. NADH dehydrogenase (ubiquinone-8 ) (NADH5), EC 1.6.5.3
   proton + Nicotinamide adenine dinucleotide - reduced + Ubiquinone-8 -> Nicotinamide adenine dinucleotide + Ubiquinol-8  (cytoplasm)
   Genes: ERR1203954.contigs.RAST.CDS.1303

6. NADH dehydrogenase (demethylmenaquinone-8 & 0 protons) (NADH9), EC 1.6.5.3
   2-Demethylmenaquinone 8 + proton + Nicotinamide adenine dinucleotide - reduced -> 2-Demethylmenaquinol 8 + Nicotinamide adenine dinucleotide  (cytoplasm)
   Genes: ERR1203954.contigs.RAST.CDS.1303

7. Cytochrome c nitrite reductase (NTRIR5), EC 1.7.2.2
   6 Ferricytochrome c + 2 Water + Ammonium <-> 6 Ferrocytochrome C + 8 proton + Nitrite  (cytoplasm)
   Genes: ERR1203954.contigs.RAST.CDS.1361 or ERR1203954.contigs.RAST.CDS.3561

8. cytochrome oxidase bd (menaquinol-8: 2 protons), periplasmatic (CYTBD2pp)
   2 proton [cytoplasm] + Menaquinol 8 [cytoplasm] + 0.5 O2 [cytoplasm] -> Water [cytoplasm] + 2 proton [periplasm] + Menaquinone 8 [cytoplasm]

9. Hydrogenase (menaquinone8: 2 protons), periplasmatic (HYD2pp)
   Hydrogen [cytoplasm] + 2 proton [cytoplasm] + Menaquinone 8 [cytoplasm] -> 2 proton [periplasm] + Menaquinol 8 [cytoplasm]

10. NADH dehydrogenase (menaquinone-8 & 0 protons) (NADH10), EC 1.6.5.3
   proton + Menaquinone 8 + Nicotinamide adenine dinucleotide - reduced -> Menaquinol 8 + Nicotinamide adenine dinucleotide  (cytoplasm)
   Genes: ERR1203954.contigs.RAST.CDS.1303